One subsystem of Psychrobacter_sp_S40_bc35_testmultiplegenomes (TheMEMOLab/SalmonMicrobialGenomeAtlas_SMGA), a genome-scale metabolic model of an organism or community that the file does not name: 33 reactions and 17 genes.
The model file names no subsystems; reactions are grouped by the subsystem or pathway that their identifiers have in BiGG, VMH, KEGG or MetaCyc, so a group may be only a fragment of its pathway.

reaction | equation | compartment | EC | gene rule | PMID
Acetyl CoA carbon dioxide ligase ADP forming | ATP + Bicarbonate + Acetyl-CoA => H+ + ADP + Phosphate + Malonyl CoA | cytosol | 6.4.1.2 | Psychrobacter_sp._S40_bc35__testmultiplegenomes.RAST.CDS.1247 or Psychrobacter_sp._S40_bc35__testmultiplegenomes.RAST.CDS.1651 | -
Malonyl CoA acyl carrier protein S malonyltransferase | H+ + Malonyl CoA + ACP <=> CoA + Malonyl-[acyl-carrier protein] | cytosol | 2.3.1.39, 2.3.1.85, 2.3.1.86 | Psychrobacter_sp._S40_bc35__testmultiplegenomes.RAST.CDS.1725 or Psychrobacter_sp._S40_bc35__testmultiplegenomes.RAST.CDS.1723 | -
Octanoyl acyl carrier protein malonyl acyl carrier protein C acyltransferase decarboxylating | Octanoyl-ACP (n-C8:0ACP) + Malonyl-[acyl-carrier protein] => CO2 + 3 Oxodecanoyl acyl carrier protein + ACP | cytosol | 2.3.1.179, 2.3.1.180, 2.3.1.41 | Psychrobacter_sp._S40_bc35__testmultiplegenomes.RAST.CDS.574 or Psychrobacter_sp._S40_bc35__testmultiplegenomes.RAST.CDS.669 | -
3R 3 Hydroxydecanoyl acyl carrier protein NADP plus oxidoreductase | NADP+ + 3R 3 Hydroxydecanoyl acyl carrier protein <=> H+ + NADPH + 3 Oxodecanoyl acyl carrier protein | cytosol | 1.1.1.100, 2.3.1.85, 2.3.1.86 | Psychrobacter_sp._S40_bc35__testmultiplegenomes.RAST.CDS.1724 | -
acetyl CoA acyl carrier protein S acetyltransferase | Acetyl-CoA + ACP <=> CoA + Acetyl-ACP | cytosol | 2.3.1.179, 2.3.1.180, 2.3.1.38 | Psychrobacter_sp._S40_bc35__testmultiplegenomes.RAST.CDS.1725 | -
Acyl acyl carrier protein malonyl acyl carrier protein C acyltransferase decarboxylating | Malonyl-[acyl-carrier protein] + Acetyl-ACP => CO2 + Acetoacetyl-ACP + ACP | cytosol | 2.3.1.179, 2.3.1.180, 2.3.1.41 | Psychrobacter_sp._S40_bc35__testmultiplegenomes.RAST.CDS.574 or Psychrobacter_sp._S40_bc35__testmultiplegenomes.RAST.CDS.669 | -
Acyl carrier protein acetyltransferase | H+ + CoA + Palmitoyl-ACP (n-C16:0ACP) <=> Palmitoyl-CoA (n-C16:0CoA) + ACP | cytosol | - | Psychrobacter_sp._S40_bc35__testmultiplegenomes.RAST.CDS.1723 | -
3R 3 Hydroxybutanoyl acyl carrier protein NADP plus oxidoreductase | NADP+ + 3R 3 Hydroxybutanoyl acyl carrier protein <=> NADPH + Acetoacetyl-ACP | cytosol | 1.1.1.100, 2.3.1.85, 2.3.1.86 | Psychrobacter_sp._S40_bc35__testmultiplegenomes.RAST.CDS.1724 | -
Tetradecanoyl acyl carrier protein malonyl acyl carrier protein C acyltransferase decarboxylating | Myristoyl-ACP (n-C14:0ACP) + Malonyl-[acyl-carrier protein] => CO2 + 3 Oxohexadecanoyl acp + ACP | cytosol | 2.3.1.179, 2.3.1.180, 2.3.1.41 | Psychrobacter_sp._S40_bc35__testmultiplegenomes.RAST.CDS.574 or Psychrobacter_sp._S40_bc35__testmultiplegenomes.RAST.CDS.669 | -
3R 3 Hydroxypalmitoyl acyl carrier protein NADP plus oxidoreductase | NADP+ + 3R 3 Hydroxypalmitoyl acyl carrier protein <=> NADPH + 3 Oxohexadecanoyl acp | cytosol | 1.1.1.100, 2.3.1.85, 2.3.1.86 | Psychrobacter_sp._S40_bc35__testmultiplegenomes.RAST.CDS.1724 | -
dodecanoyl acyl carrier protein malonyl acyl carrier protein C acyltransferase decarboxylating | Dodecanoyl-ACP (n-C12:0ACP) + Malonyl-[acyl-carrier protein] => CO2 + 3 Oxotetradecanoyl acyl carrier protein + ACP | cytosol | 2.3.1.179, 2.3.1.180, 2.3.1.41 | Psychrobacter_sp._S40_bc35__testmultiplegenomes.RAST.CDS.574 or Psychrobacter_sp._S40_bc35__testmultiplegenomes.RAST.CDS.669 | -
3R 3 Hydroxytetradecanoyl acyl carrier protein NADP plus oxidoreductase | NADP+ + (R)-3-Hydroxytetradecanoyl-[acyl-carrier protein] <=> NADPH + 3 Oxotetradecanoyl acyl carrier protein | cytosol | 1.1.1.100, 2.3.1.85, 2.3.1.86 | Psychrobacter_sp._S40_bc35__testmultiplegenomes.RAST.CDS.1724 | -
butyryl acyl carrier protein malonyl acyl carrier protein C acyltransferase decarboxylating | Butyryl-ACP (n-C4:0ACP) + Malonyl-[acyl-carrier protein] => CO2 + 3 Oxohexanoyl acyl carrier protein + ACP | cytosol | 2.3.1.179, 2.3.1.180, 2.3.1.41 | Psychrobacter_sp._S40_bc35__testmultiplegenomes.RAST.CDS.574 or Psychrobacter_sp._S40_bc35__testmultiplegenomes.RAST.CDS.669 | -
3R 3 Hydroxyhexanoyl acyl carrier protein NADP plus oxidoreductase | NADP+ + 3 Hydroxyhexanoyl acp <=> NADPH + 3 Oxohexanoyl acyl carrier protein | cytosol | 1.1.1.100, 2.3.1.85, 2.3.1.86 | Psychrobacter_sp._S40_bc35__testmultiplegenomes.RAST.CDS.1724 | -
Decanoyl acyl carrier protein malonyl acyl carrier protein C acyltransferase decarboxylating | Decanoyl-ACP (n-C10:0ACP) + Malonyl-[acyl-carrier protein] => CO2 + 3 Oxododecanoyl acyl carrier protein + ACP | cytosol | 2.3.1.179, 2.3.1.180, 2.3.1.41 | Psychrobacter_sp._S40_bc35__testmultiplegenomes.RAST.CDS.574 or Psychrobacter_sp._S40_bc35__testmultiplegenomes.RAST.CDS.669 | -
3R 3 Hydroxydodecanoyl acyl carrier protein NADP plus oxidoreductase | NADP+ + 3 Hydroxydodecanoyl acyl carrier protein <=> NADPH + 3 Oxododecanoyl acyl carrier protein | cytosol | 1.1.1.100, 2.3.1.85, 2.3.1.86 | Psychrobacter_sp._S40_bc35__testmultiplegenomes.RAST.CDS.1724 | -
hexanoyl acyl carrier protein malonyl acyl carrier protein C acyltransferase decarboxylating | H+ + Hexanoyl-ACP (n-C6:0ACP) + Malonyl-[acyl-carrier protein] => CO2 + 3 Oxooctanoyl acyl carrier protein + ACP | cytosol | 2.3.1.179, 2.3.1.180, 2.3.1.41 | Psychrobacter_sp._S40_bc35__testmultiplegenomes.RAST.CDS.574 or Psychrobacter_sp._S40_bc35__testmultiplegenomes.RAST.CDS.669 | -
3R 3 Hydroxyoctanoyl acyl carrier protein NADP plus oxidoreductase | NADP+ + 3 Hydroxyoctanoyl acyl carrier protein <=> H+ + NADPH + 3 Oxooctanoyl acyl carrier protein | cytosol | 1.1.1.100, 2.3.1.85, 2.3.1.86 | Psychrobacter_sp._S40_bc35__testmultiplegenomes.RAST.CDS.1724 | -
FabH | Acetyl-CoA + Malonyl-[acyl-carrier protein] => CO2 + CoA + Acetoacetyl-ACP | cytosol | 2.3.1.180 | Psychrobacter_sp._S40_bc35__testmultiplegenomes.RAST.CDS.2496 | -
Palmitate CoA ligase AMP forming | ATP + CoA + Hexadecanoate (n-C16:0) => H+ + Diphosphate + AMP + Palmitoyl-CoA (n-C16:0CoA) | cytosol | 6.2.1.3 | Psychrobacter_sp._S40_bc35__testmultiplegenomes.RAST.CDS.1243 or Psychrobacter_sp._S40_bc35__testmultiplegenomes.RAST.CDS.531 or Psychrobacter_sp._S40_bc35__testmultiplegenomes.RAST.CDS.1242 or Psychrobacter_sp._S40_bc35__testmultiplegenomes.RAST.CDS.1920 or Psychrobacter_sp._S40_bc35__testmultiplegenomes.RAST.CDS.2692 or Psychrobacter_sp._S40_bc35__testmultiplegenomes.RAST.CDS.532 or Psychrobacter_sp._S40_bc35__testmultiplegenomes.RAST.CDS.2691 | -
Tetradecanoyl acyl carrier protein malonyl CoA C acyltransferasedecarboxylating oxoacyl and enoyl reducing | 2 H+ + NADH + Trans-Tetradec-2-enoyl-[acyl-carrier protein] => NAD+ + Myristoyl-ACP (n-C14:0ACP) | cytosol | 1.3.1.9, 2.3.1.86 | Psychrobacter_sp._S40_bc35__testmultiplegenomes.RAST.CDS.2469 | -
3R 3 Hydroxybutanoyl acyl carrier protein hydro lyase | 3R 3 Hydroxybutanoyl acyl carrier protein <=> H2O + But-2-enoyl-[acyl-carrier protein] | cytosol | 4.2.1.58 | Psychrobacter_sp._S40_bc35__testmultiplegenomes.RAST.CDS.49 | -
Butyryl acyl carrier protein malonyl CoA C acyltransferasedecarboxylating oxoacyl and enoyl reducing | 2 H+ + NADH + But-2-enoyl-[acyl-carrier protein] => NAD+ + Butyryl-ACP (n-C4:0ACP) | cytosol | 1.3.1.9, 2.3.1.86 | Psychrobacter_sp._S40_bc35__testmultiplegenomes.RAST.CDS.2469 | -
3R 3 Hydroxybutanoyl acyl carrier protein hydro lyase | 3 Hydroxyhexanoyl acp <=> H2O + Trans Hex 2 enoyl acp | cytosol | 2.3.1.85, 2.3.1.86, 4.2.1.58 | Psychrobacter_sp._S40_bc35__testmultiplegenomes.RAST.CDS.49 | -
Hexanoyl acyl carrier protein malonyl CoA C acyltransferasedecarboxylating oxoacyl and enoyl reducing | H+ + NADH + Trans Hex 2 enoyl acp => NAD+ + Hexanoyl-ACP (n-C6:0ACP) | cytosol | 1.3.1.9, 2.3.1.86 | Psychrobacter_sp._S40_bc35__testmultiplegenomes.RAST.CDS.2469 | -
3R 3 Hydroxybutanoyl acyl carrier protein hydro lyase | 3 Hydroxydodecanoyl acyl carrier protein <=> H2O + Trans Dodec 2 enoyl acyl carrier protein | cytosol | 2.3.1.85, 2.3.1.86, 4.2.1.58 | Psychrobacter_sp._S40_bc35__testmultiplegenomes.RAST.CDS.49 | -
Dodecanoyl acyl carrier protein malonyl CoA C acyltransferasedecarboxylating oxoacyl and enoyl reducing | 2 H+ + NADH + Trans Dodec 2 enoyl acyl carrier protein => NAD+ + Dodecanoyl-ACP (n-C12:0ACP) | cytosol | 1.3.1.9, 2.3.1.86 | Psychrobacter_sp._S40_bc35__testmultiplegenomes.RAST.CDS.2469 | -
3R 3 Hydroxypalmitoyl acyl carrier protein hydro lyase | 3R 3 Hydroxypalmitoyl acyl carrier protein <=> H2O + Trans-Hexadec-2-enoyl-[acyl-carrier protein] | cytosol | 2.3.1.85, 2.3.1.86, 4.2.1.61 | Psychrobacter_sp._S40_bc35__testmultiplegenomes.RAST.CDS.49 | -
Hexadecanoyl acyl carrier protein malonyl CoA C acyltransferasedecarboxylating oxoacyl and enoyl reducing | H+ + NADH + Trans-Hexadec-2-enoyl-[acyl-carrier protein] => NAD+ + Palmitoyl-ACP (n-C16:0ACP) | cytosol | 1.3.1.9, 2.3.1.86 | Psychrobacter_sp._S40_bc35__testmultiplegenomes.RAST.CDS.2469 | -
3R 3 Hydroxybutanoyl acyl carrier protein hydro lyase | 3R 3 Hydroxydecanoyl acyl carrier protein => H2O + H+ + Trans Dec 2 enoyl acyl carrier protein | cytosol | 2.3.1.85, 2.3.1.86, 4.2.1.58 | unknown gene | -
Decanoyl acyl carrier protein malonyl CoA C acyltransferasedecarboxylating oxoacyl and enoyl reducing | 2 H+ + NADH + Trans Dec 2 enoyl acyl carrier protein => NAD+ + Decanoyl-ACP (n-C10:0ACP) | cytosol | 1.3.1.9, 2.3.1.86 | Psychrobacter_sp._S40_bc35__testmultiplegenomes.RAST.CDS.2469 | -
3R 3 Hydroxybutanoyl acyl carrier protein hydro lyase | 3 Hydroxyoctanoyl acyl carrier protein <=> H2O + Trans Oct 2 enoyl acp | cytosol | 2.3.1.85, 2.3.1.86, 4.2.1.58 | Psychrobacter_sp._S40_bc35__testmultiplegenomes.RAST.CDS.49 | -
Octanoyl acyl carrier protein malonyl CoA C acyltransferasedecarboxylating oxoacyl and enoyl reducing | H+ + NADH + Trans Oct 2 enoyl acp => NAD+ + Octanoyl-ACP (n-C8:0ACP) | cytosol | 1.3.1.9, 2.3.1.86 | Psychrobacter_sp._S40_bc35__testmultiplegenomes.RAST.CDS.2469 | -

Subsystem: Fatty acid biosynthesis